L-tyrosine degradation I in an organism or community that the file does not name
Subsystem of Core_model_1_0_0_alpha (Subasree514/Flux_Simulations), a genome-scale metabolic model of an organism or community that the file does not name. It holds 5 reactions.

1. TYROSINE-AMINOTRANSFERASE-RXN:Tyrosine aminotransferase (TYROSINE_AMINOTRANSFERASE_RXN_c), EC 2.6.1.5
   2-KETOGLUTARATE + L-Tyrosine <-> L-Glutamate + P-HYDROXY-PHENYLPYRUVATE  (cytoplasm)

2. 4-HYDROXYPHENYLPYRUVATE-DIOXYGENASE-RXN:NIL (4_HYDROXYPHENYLPYRUVATE_DIOXYGENASE_RXN_c), EC 1.13.11.27
   OXYGEN-MOLECULE + P-HYDROXY-PHENYLPYRUVATE -> CARBON-DIOXIDE + Homogentisate  (cytoplasm)

3. HOMOGENTISATE-12-DIOXYGENASE-RXN:Homogentisate 1,2-dioxygenase (HOMOGENTISATE_12_DIOXYGENASE_RXN_c), EC 1.13.11.5
   Homogentisate + OXYGEN-MOLECULE -> 4-MALEYL-ACETOACETATE + H+  (cytoplasm)

4. MALEYLACETOACETATE-ISOMERASE-RXN:Maleylacetoacetate isomerase (MALEYLACETOACETATE_ISOMERASE_RXN_c), EC 5.2.1.2
   4-MALEYL-ACETOACETATE -> 4-FUMARYL-ACETOACETATE  (cytoplasm)

5. FUMARYLACETOACETASE-RXN:Fumarylacetoacetase (FUMARYLACETOACETASE_RXN_c), EC 3.7.1.2
   4-FUMARYL-ACETOACETATE + H2O -> ACETOACETATE + Fumarate + H+  (cytoplasm)